One subsystem of agita_genomic (mishakula-group/Dechloromonas_agitata_GSM), a genome-scale metabolic model of an organism or community that the file does not name: 8 reactions and 10 genes.
The model file names no subsystems; reactions are grouped by the subsystem or pathway that their identifiers have in BiGG, VMH, KEGG or MetaCyc, so a group may be only a fragment of its pathway.

reaction | equation | compartment | EC | gene rule | PMID
L-Glutamate:NADP+ oxidoreductase (transaminating) | 2-Oxoglutarate-c0 + L-Glutamine-c0 + H+-c0 + NADPH-c0 → 2 L-Glutamate-c0 + NADP-c0 | cytosol | 1.4.1.13, 2.6.1.53 | NZ_KI912532_1_628605_627139 and NZ_KI912532_1_633227_628635 | -
Carbon-dioxide:ammonia ligase (ADP-forming,carbamate-phosphorylating) | 2 ATP-c0 + CO2-c0 + H2O-c0 + NH3-c0 → 2 ADP-c0 + Carbamoylphosphate-c0 + 3 H+-c0 + Phosphate-c0 | cytosol | 6.3.4.16, 2.7.2.5 | NZ_KI912532_1_33370_30224 | -
nitric-oxide:ferricytochrome-c oxidoreductase | Cytochrome c2+-c0 [cytosol] + 2 H+-c0 [cytosol] + Nitrite-e0 [extracellular] → Cytochrome c3+-c0 [cytosol] + H2O-e0 [extracellular] + NO-e0 [extracellular] | several | 1.7.2.1, 1.9.3.2 | NZ_KI912532_1_3582549_3580957 | -
ammonia:ferricytochrome-c oxidoreductase | 6 Cytochrome c3+-c0 + 2 H2O-c0 + NH3-c0 → 6 Cytochrome c2+-c0 + 8 H+-c0 + Nitrite-c0 | cytosol | 1.7.2.2 | NZ_KI912532_1_946801_945485 | - Closed in the default model.
Nitrite reductase (NAD(P)H) | 5 H+-c0 + 3 NADPH-c0 + Nitrite-c0 → 2 H2O-c0 + 3 NADP-c0 + NH3-c0 | cytosol | 1.7.1.4, 1.6.6.4 | NZ_KI912532_1_1847449_1849848 | -
hydroxylamine dehydrogenase | 4 Cytochrome c3+-c0 [cytosol] + H2O-c0 [cytosol] + Hydroxylamine-c0 [cytosol] → 4 Cytochrome c2+-c0 [cytosol] + 5 H+-e0 [extracellular] + Nitrite-c0 [cytosol] | several | 1.7.2.6 | NZ_KI912532_1_946801_945485 | -
nitrite:NAD+ oxidoreductase | H+-c0 + NADH-c0 + Nitrate-c0 → H2O-c0 + NAD-c0 + Nitrite-c0 | cytosol | 1.7.1.1, 1.6.6.1 | NZ_KI912532_1_1407206_1406037 and NZ_KI912532_1_1543870_1542959 and (NZ_KI912532_1_1669577_1672087 or NZ_KI912532_1_1843302_1845971) and NZ_KI912532_1_1847449_1849848 | -
nitrite:NADP+ oxidoreductase | H+-c0 + NADPH-c0 + Nitrate-c0 → H2O-c0 + NADP-c0 + Nitrite-c0 | cytosol | 1.7.1.3, 1.6.6.3 | NZ_KI912532_1_1407206_1406037 | -

Genes: NZ_KI912532_1_628605_627139, NZ_KI912532_1_633227_628635, NZ_KI912532_1_33370_30224, NZ_KI912532_1_3582549_3580957, NZ_KI912532_1_1847449_1849848, NZ_KI912532_1_1407206_1406037, NZ_KI912532_1_1543870_1542959, NZ_KI912532_1_1669577_1672087, NZ_KI912532_1_1843302_1845971, NZ_KI912532_1_946801_945485

Subsystem: Nitrogen metabolism